AGORA2 Blautia luti DSM 14534, a genome-scale metabolic model of Blautia luti DSM 14534: subsystems with one or two reactions

Fatty acid oxidation
- acyl carrier protein + Acetyl-CoA <=> Acetyl-ACP + CoA in the cytosol. Acetyl Coenzyme A Acp Transacylase (EC 2.3.1.38), encoded by unknown gene and Blautia_luti_DSM_14534.RAST.CDS.2761.
- acyl carrier protein + Malonyl-CoA <=> CoA + Malonyl-[acyl-carrier protein] in the cytosol. Malonyl Coenzyme A-Acp Transacylase (EC 2.3.1.85), encoded by Blautia_luti_DSM_14534.RAST.CDS.2759.

Glutathione metabolism
- L-cysteinylglycine + H2O => L-cysteine + Glycine in the cytosol. Alanyl Aminopeptidase (Cys-Gly) (EC 3.4.11.1, 3.4.11.2, 3.4.11.23, 3.4.13.-, 3.4.13.18), encoded by (Blautia_luti_DSM_14534.RAST.CDS.1906 or Blautia_luti_DSM_14534.RAST.CDS.485) or Blautia_luti_DSM_14534.RAST.CDS.2242 or Blautia_luti_DSM_14534.RAST.CDS.868.
- L-cysteinylglycine + L-glutamate => Reduced glutathione + H2O in the cytosol. Gamma-glutamyltransferase (EC 2.3.2.2), no gene assigned.

Ascorbate and aldarate metabolism
- L-ascorbate-6-phosphate + H2O => 3-keto-L-gulonate-6-phosphate + H+ in the cytosol. L-ascorbate 6-phosphate lactonase (EC 3.1.1.-), encoded by Blautia_luti_DSM_14534.RAST.CDS.1328.

Biotin metabolism
- Holocarboxylase (biotin covalent bound to Lys residue of apoC) + ATP + Bicarbonate => ADP + Carboxybiotin-carboxyl-carrier protein + H+ + phosphate in the cytosol. biotin-carboxyl-carrier-protein:carbon-dioxide ligase (ADP-forming), encoded by (Blautia_luti_DSM_14534.RAST.CDS.1764 or Blautia_luti_DSM_14534.RAST.CDS.2762) and (Blautia_luti_DSM_14534.RAST.CDS.3531 or Blautia_luti_DSM_14534.RAST.CDS.349) and (Blautia_luti_DSM_14534.RAST.CDS.2764 or Blautia_luti_DSM_14534.RAST.CDS.1765) and unknown gene.
- S-Adenosyl-L-methionine + Dethiobiotin + Sulfur => Biotin + 5-Deoxyadenosine + H+ + L-methionine in the cytosol. Biotin synthase (EC 2.8.1.6), encoded by Blautia_luti_DSM_14534.RAST.CDS.2474.

Benzoate degradation
- 2-Carboxy-2,5-dihydro-5-oxofuran-2-acetate + H+ => 5-Oxo-4,5-dihydrofuran-2-acetate + CO2 in the cytosol. 4-carboxymuconolactone decarboxylase (EC 4.1.1.44), encoded by Blautia_luti_DSM_14534.RAST.CDS.158 or Blautia_luti_DSM_14534.RAST.CDS.3119.

Methane metabolism
- CoM-S-S-CoB + Dihydromethanophenazine <=> Coenzyme B + Coenzyme M + Methanophenazine in the cytosol. Coenzyme B:coenzyme M:methanophenazine oxidoreductase (EC 1.8.98.1), encoded by Blautia_luti_DSM_14534.RAST.CDS.2896 or Blautia_luti_DSM_14534.RAST.CDS.2897 or Blautia_luti_DSM_14534.RAST.CDS.2898.

Nucleotide sugar metabolism
- dTTP + D-Glucose 1-phosphate + H+ => dTDP-glucose(2-) + Diphosphate in the cytosol. Glucose-1-Phosphate Thymidylyltransferase (EC 2.7.7.24), encoded by Blautia_luti_DSM_14534.RAST.CDS.1771.
- dTDP-glucose(2-) => dTDP-4-dehydro-6-deoxy-alpha-D-glucose(2-) + H2O in the cytosol. DTDPglucose 4, 6-Dehydratase (EC 4.2.1.46), encoded by Blautia_luti_DSM_14534.RAST.CDS.1770.

tRNA Charging
- L-Glutamyl-tRNA(Glu) + H+ + NADPH => L-Glutamate 1-semialdehyde + NADP+ + tRNA (Glu) in the cytosol. glutamyl-tRNA reductase (EC 1.2.1.70), encoded by Blautia_luti_DSM_14534.RAST.CDS.815.
- ATP + L-glutamate + tRNA (Glu) => AMP + L-Glutamyl-tRNA(Glu) + Diphosphate in the cytosol. Glutamyl-tRNA synthetase (EC 6.1.1.17), encoded by Blautia_luti_DSM_14534.RAST.CDS.2766.

Tetrahydrobiopterin metabolism
- GTP + H2O => 7,8-dihydroneopterin 3-triphosphate(4-) + Formate + H+ in the cytosol. GTP Cyclohydrolase I (EC 3.5.4.16), encoded by Blautia_luti_DSM_14534.RAST.CDS.773.

Miscellaneous
- CO2 + H2O <=> H+ + Bicarbonate in the cytosol. Carboxylic Acid Dissociation (EC 4.2.1.1), no gene assigned.

Squalene and cholesterol synthesis
- Isopentenyl diphosphate <=> Dimethylallyl diphosphate in the cytosol. Isopentenyl-Diphosphate D-Isomerase (EC 5.3.3.2), encoded by Blautia_luti_DSM_14534.RAST.CDS.3273.

Oxidative phosphorylation
- H2O + Diphosphate => H+ + 2 phosphate in the cytosol. Inorganic Diphosphatase (EC 3.6.1.1), encoded by Blautia_luti_DSM_14534.RAST.CDS.2642.

Selenoamino acid metabolism
- ATP + H2O + Selenide => AMP + phosphate + Selenophosphate in the cytosol. Selenophosphate Synthase (EC 2.7.9.3), encoded by Blautia_luti_DSM_14534.RAST.CDS.1803.

ROS detoxification
- Hydrogen peroxide + Reduced thioredoxin => 2 H2O + Oxidized thioredoxin in the cytosol. hydrogen peroxide reductase (thioredoxin) (EC 1.11.1.7), encoded by Blautia_luti_DSM_14534.RAST.CDS.1603 or Blautia_luti_DSM_14534.RAST.CDS.1090 or Blautia_luti_DSM_14534.RAST.CDS.1611 or Blautia_luti_DSM_14534.RAST.CDS.212 or Blautia_luti_DSM_14534.RAST.CDS.2577 or Blautia_luti_DSM_14534.RAST.CDS.2573.